Organism: Bos taurus
Category: Metabolic

Reactions
1. NADH + Dihydroxyacetone phosphate + Hydrogen Ion => NAD + Glycerol 3-phosphate; enzyme: Glycerol-3-phosphate dehydrogenase [NAD(+)], cytoplasmic (GPD1)
2. Myristoleoyl-CoA + Glycerol 3-phosphate => Coenzyme A + LPA(14:1(9Z)/0:0); enzyme: Dihydroxyacetone phosphate acyltransferase (GNPAT)
3. Transport: LPA(14:1(9Z)/0:0) [Mitochondrial Outer Membrane] => LPA(14:1(9Z)/0:0) [Endoplasmic Reticulum Membrane]
4. Palmityl-CoA + LPA(14:1(9Z)/0:0) => Coenzyme A + PA(14:1(9Z)/16:0); enzyme: 1-acyl-sn-glycerol-3-phosphate acyltransferase alpha (AGPAT1)
5. Water + PA(14:1(9Z)/16:0) => Phosphate + DG(14:1(9Z)/16:0/0:0); enzyme: Lipin 1 (LPIN1)
6. Eicosadienoyl-CoA + DG(14:1(9Z)/16:0/0:0) => Coenzyme A + TG(14:1(9Z)/16:0/20:2(11Z,14Z)); enzyme: Diacylglycerol O-acyltransferase 1 (DGAT1)

Linked pathways
Glycolysis via Dihydroxyacetone phosphate

Proteins
Glycerol-3-phosphate dehydrogenase [NAD(+)], cytoplasmic (GPD1, Q5EA88); Dihydroxyacetone phosphate acyltransferase (GNPAT, A4IF87); Lipin 1 (LPIN1, E1BPE8); Diacylglycerol O-acyltransferase 1 (DGAT1, Q8MK44); 1-acyl-sn-glycerol-3-phosphate acyltransferase alpha (AGPAT1, Q95JH2)

Metabolites
Coenzyme A; DG(14:1(9Z)/16:0/0:0); Dihydroxyacetone phosphate; Eicosadienoyl-CoA; Glycerol 3-phosphate; Hydrogen Ion; LPA(14:1(9Z)/0:0); Myristoleoyl-CoA; NAD; NADH; PA(14:1(9Z)/16:0); Palmityl-CoA; Phosphate; TG(14:1(9Z)/16:0/20:2(11Z,14Z)); Water

Summary
A triglyceride (TG, triacylglycerol, TAG, or triacylglyceride) is an ester derived from glycerol and three fatty acids. Triglycerides are the main constituents of body fat in humans and other animals, as well as vegetable fat. They are also present in the blood to enable the bidirectional transference of adipose fat and blood glucose from the liver, and are a major component of human skin oils (Wikipedia). De novo biosynthesis of triglycerides is also known as the phosphatidic acid pathway, and it is mainly associated with the liver and adipose tissue. All membrane-localized enzymes are coloured dark green in the image. First, dihydroxyacetone phosphate (or glycerone phosphate) from glycolysis is used by the cytosolic enzyme glycerol-3-phosphate dehydrogenase [NAD(+)] to synthesize sn-glycerol 3-phosphate. Second, the mitochondrial outer membrane enzyme glycerol-3-phosphate acyltransferase esterifies an acyl-group to the sn-1 position of sn-glycerol 3-phosphate to form 1-acyl-sn-glycerol 3-phosphate (lysophosphatidic acid or LPA). The next three steps are localized to the endoplasmic reticulum membrane. The enzyme 1-acyl-sn-glycerol-3-phosphate acyltransferase converts LPA into phosphatidic acid (1,2-diacyl-sn-glycerol 3-phosphate) by esterifying an acyl-group to the sn-2 position of the glycerol backbone. Next, magnesium-dependent phosphatidate phosphatase catalyzes the conversion of phosphatidic acid into diacylglycerol. Last, the enzyme diacylglycerol O-acyltransferase synthesizes triacylglycerol from diacylglycerol and a fatty acyl-CoA.

Pathway: De Novo Triacylglycerol Biosynthesis TG(14:1(9Z)/16:0/20:2(11Z,14Z)) (SMP0073153, PW074169)